One subsystem of KBase model GCF_000063505.1, a genome-scale metabolic model of Synechococcus sp. WH 7803: 5 reactions and 7 genes.
The model file names no subsystems; reactions are grouped by the subsystem or pathway that their identifiers have in BiGG, VMH, KEGG or MetaCyc, so a group may be only a fragment of its pathway.

1. GTP:alpha-D-mannose-1-phosphate guanylyltransferase, EC 2.7.7.13
   GTP + D-Mannose1-phosphate <-> PPi + GDP-mannose  (cytosol)
   Genes: SYNWH7803_RS11290

2. GDP-mannose 4,6-hydro-lyase (GDP-4-dehydro-6-deoxy-D-mannose-forming), EC 4.2.1.47
   GDP-mannose -> H2O + GDP-4-dehydro-D-rhamnose  (cytosol)
   Genes: SYNWH7803_RS00535

3. GDP-L-fucose:NADP+ 4-oxidoreductase (3,5-epimerizing), EC 1.1.1.271
   NADP + GDP-L-fucose <-> NADPH + H+ + GDP-4-dehydro-D-rhamnose  (cytosol)
   Genes: SYNWH7803_RS00530 and SYNWH7803_RS00515

4. GDP:D-mannose-1-phosphate guanylyltransferase, EC 2.7.7.22
   GDP + D-Mannose1-phosphate <-> Phosphate + GDP-mannose  (cytosol)
   Genes: SYNWH7803_RS07435 and SYNWH7803_RS00965

5. D-Fructose 1-phosphate D-glyceraldehyde-3-phosphate-lyase, EC 4.1.2.13
   D-fructose-1-phosphate <-> Glycerone-phosphate + D-Glyceraldehyde  (cytosol)
   Genes: SYNWH7803_RS05650

Subsystem: Fructose and mannose metabolism